NAD Metabolism in an organism or community that the file does not name
Subsystem of iHsaEC21_CLEAN_with_HMPV_VBOF (MSBIDynamics/HMPV-Host-VBOF), a genome-scale metabolic model of an organism or community that the file does not name. It holds 6 reactions and 6 genes.
The model file names no subsystems; reactions are grouped by the subsystem or pathway that their identifiers have in BiGG, VMH, KEGG or MetaCyc, so a group may be only a fragment of its pathway.

reaction | equation | compartment | EC | gene rule | PMID
DNADDP: Deaminido NAD diphosphatase | Deamino-NAD+ + H2O → Nicotinate D-ribonucleotide + AMP + 2 H+ | CCO-CYTOSOL | 3.6.1.22, 3.6.1.9 | ENPP3 or ENPP1 or ENPP2 | -
NT5C: 5'-nucleotidase | H2O + Nicotinate D-ribonucleotide → beta-D-ribosylnicotinate + Phosphate | CCO-CYTOSOL | 3.1.3.5, 3.1.3.- | NT5C2 | -
NICRNS: Nicotinate D-ribonucleotide synthase (ATP) | ATP + beta-D-ribosylnicotinate → ADP + H+ + Nicotinate D-ribonucleotide | CCO-CYTOSOL | 2.7.1.173 | - | -
NADNe: NAD nucleosidase,extracellular | H2O + NAD+ → H+ + ADPribose + Nicotinamide | CCO-EXTRACELLULAR | 3.5.1.-, 3.2.2.5, 3.2.2.6 | CD38 | -
NADPNe: NADP nucleosidase,extracellular | NADP+ + H2O → ADPribose 2'-phosphate + H+ + Nicotinamide | CCO-EXTRACELLULAR | 3.2.2.6 | CD38 | -
PNP: purine-nucleoside phosphorylase | N-Ribosylnicotinamide + Phosphate ⇌ nicotinamide + alpha-D-Ribose 1-phosphate + H+ | CCO-CYTOSOL | 2.4.2.1 | PNP | -